A KEGG organism pathway
Organism: Acidovorax carolinensis NA3 (Prokaryotes > Bacteria > Betaproteobacteria > Acidovorax)
Projected from a reference pathway through KEGG orthologs, so not all of it need apply to this organism.

## Interactions and regulation (reference wiring, genes placed by orthology)
Orthophosphate is linked to CBP34_12700 [phoR] (relation type not given).
CBP34_12700 [phoR] activates CBP34_12705 [phoB] by phosphorylation.
Nitrate/Nitrite is linked to CBP34_01760 [narX] (relation type not given).
CBP34_01760 [narX] activates CBP34_01765 [narL]/CBP34_14045 [narL] by phosphorylation.
CBP34_01765 [narL]/CBP34_14045 [narL] induces expression of CBP34_01790 [narJ] and CBP34_01795 [narI].
Potassium cation is linked to CBP34_07820 [envZ] (relation type not given).
CBP34_07820 [envZ] activates CBP34_07825 [ompR] by phosphorylation.
Copper is linked to CBP34_06875 [cusS]/CBP34_07230 [cusS]/CBP34_11460 [cusS] (relation type not given).
CBP34_06875 [cusS]/CBP34_07230 [cusS]/CBP34_11460 [cusS] activates CBP34_07225 [cusR]/CBP34_06880 [cusR]/CBP34_11465 [cusR] by phosphorylation.
CBP34_07225 [cusR]/CBP34_06880 [cusR]/CBP34_11465 [cusR] induces expression of CBP34_06885 [cusF]/CBP34_07145 [cusF], CBP34_06975 [cusB] and CBP34_06980 [cusA].
CBP34_05860 [baeS] activates CBP34_05865 [baeR] by phosphorylation.
CBP34_05865 [baeR] represses expression of CBP34_05650 [mdtB] and CBP34_05655 [mdtC].
CBP34_02670 [tctE]/CBP34_06555 [tctE] activates CBP34_06560 [tctD] by phosphorylation.
CBP34_06560 [tctD] induces expression of CBP34_17120 [tctA]/CBP34_06575 [tctA], CBP34_06570 [tctB]/CBP34_17125 [tctB] and CBP34_06565 [tctC].
CBP34_10890 [glnD] activates CBP34_12485 [glnB].
CBP34_12485 [glnB] activates CBP34_13210 [glnL].
CBP34_13210 [glnL] activates CBP34_13205 [glnG] by phosphorylation.
CBP34_13205 [glnG] induces expression of CBP34_13220 [glnA].
Nitrogen is linked to CBP34_13210 [glnL] (relation type not given).
CBP34_03530 [pilS] activates the complex of CBP34_03525 [pilR] + CBP34_18040 [rpoN] by phosphorylation.
The complex of CBP34_03525 [pilR] + CBP34_18040 [rpoN] induces expression of CBP34_18600 [pilA]/CBP34_18615 [pilA].
The complex of CBP34_03685 [pilJ] + CBP34_03690 [chpA] + CBP34_03680 [pilI] activates CBP34_03670 [pilG] and CBP34_03675 [pilH] by phosphorylation.
The complex of CBP34_14485 [aer] group (CBP34_14485 [aer], CBP34_00380 [aer], CBP34_00180 [mcp], CBP34_14945 [mcp], CBP34_03025 [mcp], CBP34_11160 [mcp], CBP34_19145 [mcp], CBP34_05245 [mcp], CBP34_09220 [mcp], CBP34_10630 [mcp], CBP34_04830 [mcp], CBP34_12505 [mcp], CBP34_13560 [mcp]) + CBP34_16705 [cheW]/CBP34_12500 [cheW] activates CBP34_16715 [cheY]/CBP34_16850 [cheY] and CBP34_16690 [cheB] by phosphorylation.
CBP34_16690 [cheB] inhibits CBP34_14485 [aer] group by demethylation.
CBP34_16700 [cheR] activates CBP34_14485 [aer] group by methylation.
Succinate/Fumarate is linked to CBP34_18740 [dctS] (relation type not given).
CBP34_18740 [dctS] activates CBP34_18745 [dctR] by phosphorylation.
CBP34_18745 [dctR] induces expression of CBP34_10430 [dctM]/CBP34_02760 [dctM].
Tetrathionate is linked to CBP34_19010 [ttrS] (relation type not given).
CBP34_14540 [algZ] activates CBP34_14545 [algR] by phosphorylation.
CBP34_02205 [regB] activates CBP34_02200 [regA] by phosphorylation.
CBP34_02200 [regA] induces expression of CBP34_03410 [CYC] group (CBP34_03410 [CYC], CBP34_07445 [CYC], CBP34_14090 [CYC], CBP34_15760 [CYC]), CBP34_15915 [UQCRFS1], CBP34_15910 [CYTB], CBP34_15905 [CYC1], CBP34_07515 [ccoN], CBP34_07520 [ccoO], CBP34_07525 [ccoQ] and CBP34_07530 [ccoP].
CBP34_16890 [flgM] inhibits fliA.

## Genes
CBP34_12700: phosphate regulon sensor histidine kinase PhoR [K07636; EC 2.7.13.3]
CBP34_12705: phosphate regulon transcriptional regulatory protein PhoB [K07657]
CBP34_03645: alkaline phosphatase [K01113; EC 3.1.3.1]
CBP34_13405: alkaline phosphatase [K01113; EC 3.1.3.1]
CBP34_14990: phosphate ABC transporter substrate-binding protein PstS [K02040]
CBP34_12730: phosphate ABC transporter substrate-binding protein PstS [K02040]
CBP34_07820: two-component sensor histidine kinase [K07638; EC 2.7.13.3]
CBP34_07825: two-component system response regulator OmpR [K07659]
CBP34_17150: peptidase S1 [K04771; EC 3.4.21.107]
CBP34_14370: serine peptidase [K04771; EC 3.4.21.107]
CBP34_05860: two-component sensor histidine kinase [K07642; EC 2.7.13.3]
CBP34_05865: two-component system response regulator BaeR [K07664]
CBP34_05650: multidrug transporter subunit MdtC [K07788]
CBP34_05655: multidrug transporter subunit MdtC [K07789]
CBP34_06875: two-component sensor histidine kinase [K07644; EC 2.7.13.3]
CBP34_07230: two-component sensor histidine kinase [K07644; EC 2.7.13.3]
CBP34_11460: two-component sensor histidine kinase [K07644; EC 2.7.13.3]
CBP34_07225: DNA-binding response regulator [K07665]
CBP34_06880: DNA-binding response regulator [K07665]
CBP34_11465: DNA-binding response regulator [K07665]
CBP34_06885: copper-binding protein [K07810]
CBP34_07145: copper-binding protein [K07810]
CBP34_06975: efflux transporter periplasmic adaptor subunit [K07798]
CBP34_06980: CusA/CzcA family heavy metal efflux RND transporter [K07787]
CBP34_05485: flagellar transcriptional regulator FlhD [K02403]
CBP34_05480: transcriptional regulator FlhC [K02402]
CBP34_16830: flagellin [K02406]
CBP34_16835: flagellin [K02406]
fliA (CBP34_16880): RNA polymerase sigma factor FliA [K02405]
CBP34_16840: flagellar motor stator protein MotA [K02556]
CBP34_02670: sensor histidine kinase [K07649; EC 2.7.13.3]
CBP34_06555: sensor histidine kinase [K07649; EC 2.7.13.3]
CBP34_06560: two-component system response regulator [K07774]
CBP34_17120: hypothetical protein [K07793]
CBP34_06575: tripartite tricarboxylate transporter TctA [K07793]
CBP34_06570: tripartite tricarboxylate transporter TctB [K07794]
CBP34_17125: hypothetical protein [K07794]
CBP34_06565: C4-dicarboxylate ABC transporter substrate-binding protein [K07795]
CBP34_00005: chromosomal replication initiation protein DnaA [K02313]
CBP34_06100: CoA ester lyase [K01644; EC 4.1.3.34]
CBP34_00645: CoA ester lyase [K01644; EC 4.1.3.34]
CBP34_14540: sensor histidine kinase [K08082; EC 2.7.13.3]
CBP34_14545: DNA-binding response regulator [K08083]
CBP34_01760: histidine kinase [K07673; EC 2.7.13.3]
CBP34_01765: DNA-binding response regulator [K07684]
CBP34_14045: DNA-binding response regulator [K07684]
CBP34_01795: respiratory nitrate reductase subunit gamma [K00374; EC 1.7.5.1, 1.7.99.-]
CBP34_01790: nitrate reductase molybdenum cofactor assembly chaperone [K00373]
CBP34_16730: DNA-binding response regulator [K07689]
CBP34_04030: DNA-binding response regulator [K07689]
CBP34_10890: [protein-PII] uridylyltransferase [K00990; EC 2.7.7.59]
CBP34_12485: transcriptional regulator [K04751]
CBP34_13210: PAS domain-containing sensor histidine kinase [K07708; EC 2.7.13.3]
CBP34_13205: nitrogen regulation protein NR(I) [K07712]
CBP34_13220: type I glutamate--ammonia ligase [K01915; EC 6.3.1.2]
CBP34_01645: two-component system response regulator [K13599]
CBP34_06680: hypothetical protein [K07713]
CBP34_00120: acetyl-CoA acetyltransferase [K00626; EC 2.3.1.9]
CBP34_08345: acetyl-CoA acetyltransferase [K00626; EC 2.3.1.9]
CBP34_10480: acetyl-CoA acetyltransferase [K00626; EC 2.3.1.9]
CBP34_00590: acetyl-CoA acetyltransferase [K00626; EC 2.3.1.9]
CBP34_16630: acetyl-CoA acetyltransferase [K00626; EC 2.3.1.9]
CBP34_03530: PAS domain-containing sensor histidine kinase [K02668; EC 2.7.13.3]
CBP34_03525: sigma-54-dependent Fis family transcriptional regulator [K02667]
CBP34_18040: RNA polymerase factor sigma-54 [K03092]
CBP34_18600: type IV pilin structural subunit [K02650]
CBP34_18615: hypothetical protein [K02650]
CBP34_16700: chemotaxis protein CheR [K00575; EC 2.1.1.80]
CBP34_00180: methyl-accepting chemotaxis protein [K03406]
CBP34_14945: methyl-accepting chemotaxis protein [K03406]
CBP34_03025: chemotaxis protein [K03406]
CBP34_11160: methyl-accepting chemotaxis protein [K03406]
CBP34_19145: methyl-accepting chemotaxis protein [K03406]
CBP34_05245: hypothetical protein [K03406]
CBP34_09220: chemotaxis protein [K03406]
CBP34_10630: methyl-accepting chemotaxis protein [K03406]
CBP34_04830: hypothetical protein [K03406]
CBP34_12505: methyl-accepting chemotaxis protein [K03406]
CBP34_13560: methyl-accepting chemotaxis protein [K03406]
CBP34_14485: chemotaxis protein [K03776]
CBP34_00380: diguanylate cyclase [K03776]
CBP34_16705: chemotaxis protein CheW [K03408]
CBP34_12500: chemotaxis protein CheW [K03408]
CBP34_16715: response regulator [K03413]
CBP34_16850: response regulator [K03413]
CBP34_16690: chemotaxis response regulator protein-glutamate methylesterase [K03412; EC 3.1.1.61, 3.5.1.44]
CBP34_03685: chemotaxis protein [K02660]
CBP34_03680: chemotaxis protein CheW [K02659]
CBP34_03690: hybrid sensor histidine kinase/response regulator [K06596]
CBP34_03670: two-component system response regulator [K02657]
CBP34_03675: two-component system response regulator [K02658]
CBP34_10465: hybrid sensor histidine kinase/response regulator [K13587; EC 2.7.13.3]
CBP34_18740: PAS domain-containing sensor histidine kinase [K11711; EC 2.7.13.3]
CBP34_18745: DNA-binding response regulator [K11712]
CBP34_10430: C4-dicarboxylate ABC transporter permease [K11690]
CBP34_02760: C4-dicarboxylate ABC transporter [K11690]
CBP34_19010: sensor histidine kinase [K13040; EC 2.7.13.3]
CBP34_19005: DNA-binding response regulator [K14987]
CBP34_02795: amino acid ABC transporter ATP-binding protein [K10004; EC 7.4.2.1]
CBP34_02790: amino acid ABC transporter permease [K10002]
CBP34_02785: glutamate ABC transporter permease [K10003]
CBP34_02780: amino acid ABC transporter substrate-binding protein [K10001]
CBP34_08520: Crp/Fnr family transcriptional regulator [K10914]
CBP34_19220: Crp/Fnr family transcriptional regulator [K10914]
CBP34_01710: Crp/Fnr family transcriptional regulator [K10914]
CBP34_02060: Crp/Fnr family transcriptional regulator [K10914]
CBP34_02205: histidine kinase [K15011; EC 2.7.13.3]
CBP34_02200: two-component system response regulator [K15012]
CBP34_15915: ubiquinol-cytochrome c reductase iron-sulfur subunit [K00411; EC 7.1.1.8]
CBP34_15910: cytochrome b [K00412]
CBP34_15905: cytochrome c1 [K00413]
CBP34_03410: cytochrome C [K08738]
CBP34_07445: cytochrome C' [K08738]
CBP34_14090: cytochrome C [K08738]
CBP34_15760: hypothetical protein [K08738]
CBP34_07515: cytochrome-c oxidase, cbb3-type subunit I [K00404; EC 7.1.1.9]
CBP34_07520: cytochrome-c oxidase, cbb3-type subunit II [K00405]
CBP34_07525: CcoQ/FixQ family Cbb3-type cytochrome c oxidase assembly chaperone [K00407]
CBP34_07530: cytochrome-c oxidase, cbb3-type subunit III [K00406]
CBP34_09690: channel protein TolC [K12340]
CBP34_09365: transporter [K12340]
CBP34_17905: sugar ABC transporter substrate-binding protein [K01991]
CBP34_17920: phosphotyrosine protein phosphatase [K25307; EC 3.1.3.48]
CBP34_16890: flagellar biosynthesis anti-sigma factor FlgM [K02398]

Name of this pathway: Two-component system - Acidovorax carolinensis NA3
KEGG pathway acin02020
Class: Environmental Information Processing > Signal transduction
